One subsystem of EMBL GEMs Gemmiger formicilis ATCC 27749, a genome-scale metabolic model of Gemmiger formicilis ATCC 27749: 5 reactions and 3 genes.
The model file names no subsystems; reactions are grouped by the subsystem or pathway that their identifiers have in BiGG, VMH, KEGG or MetaCyc, so a group may be only a fragment of its pathway.

1. Hydroxymethylpyrimidine kinase (CTP)
   4-Amino-5-hydroxymethyl-2-methylpyrimidine + CTP → 4-Amino-2-methyl-5-phosphomethylpyrimidine + CDP + H+  (cytosol)
   Genes: WP_078785053.1

2. Hydroxymethylpyrimidine kinase (UTP)
   4-Amino-5-hydroxymethyl-2-methylpyrimidine + UTP → 4-Amino-2-methyl-5-phosphomethylpyrimidine + H+ + UDP  (cytosol)
   Genes: WP_078785053.1

3. Hydroxymethylpyrimidine kinase (GTP)
   4-Amino-5-hydroxymethyl-2-methylpyrimidine + GTP → 4-Amino-2-methyl-5-phosphomethylpyrimidine + GDP + H+  (cytosol)
   Genes: WP_078785053.1

4. 2C-methyl-D-erythritol 2,4 cyclodiphosphate dehydratase
   2-C-methyl-D-erythritol 2,4-cyclodiphosphate + H+ + Ferredoxin (reduced form 4:2) → 1-hydroxy-2-methyl-2-(E)-butenyl 4-diphosphate + H2O + Ferredoxin (oxidized form 4:2)  (cytosol)
   Genes: WP_078783969.1

5. Phosphopantothenate-cysteine ligase, EC 6.3.2.5
   D-4'-Phosphopantothenate + CTP + L-Cysteine → N-((R)-4-Phosphopantothenoyl)-L-cysteine + CDP + H+ + Phosphate  (cytosol)
   Genes: WP_078784961.1

Subsystem: Vitamins and Cofactor Biosynthesis